Lactobacillus equicursoris DSM 19284 = JCM 14600 = CIP 110162 (Tjmoutinho/Lactobacillus): Phenylalanine, tyrosine and tryptophan biosynthesis
Organism: Lactobacillus equicursoris DSM 19284 = JCM 14600 = CIP 110162
4 reactions and 4 genes.
The model file names no subsystems; reactions are grouped by the subsystem or pathway that their identifiers have in BiGG, VMH, KEGG or MetaCyc, so a group may be only a fragment of its pathway.

reaction | equation | compartment | EC | gene rule | PMID
rxn01682_c: (1S,2R)-1-C-(indol-3-yl)glycerol 3-phosphate D-glyceraldehyde-3-phosphate-lyase | Indoleglycerol phosphate ⇌ Glyceraldehyde3-phosphate + indol | cytosol | 4.1.2.8, 4.2.1.20 | 1293597_._4_._peg_._1708 | -
rxn00474_c: L-serine hydro-lyase (adding indole; L-tryptophan-forming) | L-Serine + indol → H2O + L-Tryptophan | cytosol | 4.2.1.122, 4.2.1.20 | 1293597_._4_._peg_._1708 | -
rxn01740_c: Shikimate:NADP+ 3-oxidoreductase | NADP + Shikimate ⇌ NADPH + H+ + 3-Dehydroshikimate | cytosol | 1.1.1.25, 1.1.1.282 | 1293597_._4_._peg_._1043 or 1293597_._4_._peg_._1046 | -
rxn02213_c: 3-Dehydroquinate hydro-lyase | 5-Dehydroquinate → H2O + 3-Dehydroshikimate | cytosol | 4.2.1.10 | 1293597_._4_._peg_._1045 | -